# Cardiolipin Biosynthesis CL(i-13:0/i-13:0/i-14:0/a-15:0) (SMP0057352, PW058273)

Organism: Homo sapiens
Category: Disease

## Description
Cardiolipin (CL) is an important component of the inner mitochondrial membrane where it constitutes about 20% of the total lipid composition. It is essential for the optimal function of numerous enzymes that are involved in mitochondrial energy metabolism. (Wikipedia) Cardiolipin biosynthesis occurs mainly in the mitochondria, but there also exists an alternative synthesis route for CDP-diacylglycerol that takes place in the endoplasmic reticulum. This second route may supplement this pathway. All membrane-localized enzymes are coloured dark green in the image. First, dihydroxyacetone phosphate (or glycerone phosphate) from glycolysis is used by the cytosolic enzyme glycerol-3-phosphate dehydrogenase [NAD(+)] to synthesize sn-glycerol 3-phosphate. Second, the mitochondrial outer membrane enzyme glycerol-3-phosphate acyltransferase esterifies an acyl-group to the sn-1 position of sn-glycerol 3-phosphate to form 1-acyl-sn-glycerol 3-phosphate (lysophosphatidic acid or LPA). Third, the enzyme 1-acyl-sn-glycerol-3-phosphate acyltransferase converts LPA into phosphatidic acid (PA or 1,2-diacyl-sn-glycerol 3-phosphate) by esterifying an acyl-group to the sn-2 position of the glycerol backbone. PA is then transferred to the inner mitochondrial membrane to continue cardiolipin synthesis. Fourth, magnesium-dependent phosphatidate cytidylyltransferase catalyzes the conversion of PA into CDP-diacylglycerol. Fifth, CDP-diacylglycerol--glycerol-3-phosphate 3-phosphatidyltransferase synthesizes phosphatidylglycerophosphate (PGP). Sixth, phosphatidylglycerophosphatase and protein-tyrosine phosphatase dephosphorylates PGP to form phosphatidylglycerol (PG). Last, cardiolipin synthase catalyzes the synthesis of cardiolipin by transferring a phosphatidyl group from a second CDP-diacylglycerol to PG. It requires a divalent metal cation cofactor. Newly synthesized cardiolipins undergo remodeling, a process carried out by the enzyme tafazzin. A mutated tafazzin gene disrupts this post-synthetic remodeling and causes Barth syndrome (BTHS), an X-linked human disease (PMID: 16973164). BTHS patients seem to lack acyl specificity and consequently, many potential cardiolipin species can exist (PMID: 16226238).

## Proteins
Phosphatidate cytidylyltransferase 2 (CDS2, O95674); Cardiolipin synthase (CRLS1, Q9UJA2); CDP-diacylglycerol--glycerol-3-phosphate 3-phosphatidyltransferase, mitochondrial (PGS1, Q32NB8); Glycerol-3-phosphate acyltransferase 1, mitochondrial (GPAM, Q9HCL2); Glycerol-3-phosphate dehydrogenase [NAD(+)], cytoplasmic (GPD1, P21695); Phosphatidylglycerophosphatase and protein-tyrosine phosphatase 1 (PTPMT1, Q8WUK0); 1-acyl-sn-glycerol-3-phosphate acyltransferase epsilon (AGPAT5, Q9NUQ2)

## Metabolites
CDP-DG(i-13:0/i-13:0); CDP-DG(i-14:0/a-15:0); CL(i-13:0/i-13:0/i-14:0/a-15:0); Coenzyme A; Cytidine monophosphate; Cytidine triphosphate; Dihydroxyacetone phosphate; Glycerol 3-phosphate; Hydrogen Ion; Isotridecanoyl-CoA; LPA(i-13:0/0:0); NAD; NADH; PA(i-13:0/i-13:0); PG(i-13:0/i-13:0); PGP(i-13:0/i-13:0); Phosphate; Pyrophosphate; Water

## Reactions
1. NADH + Dihydroxyacetone phosphate + Hydrogen Ion => NAD + Glycerol 3-phosphate; catalysed by Glycerol-3-phosphate dehydrogenase [NAD(+)], cytoplasmic (GPD1)
2. Isotridecanoyl-CoA + Glycerol 3-phosphate => Coenzyme A + LPA(i-13:0/0:0); catalysed by Glycerol-3-phosphate acyltransferase 1, mitochondrial (GPAM)
3. LPA(i-13:0/0:0) + Isotridecanoyl-CoA => Coenzyme A + PA(i-13:0/i-13:0); catalysed by 1-acyl-sn-glycerol-3-phosphate acyltransferase epsilon (AGPAT5)
4. Cytidine triphosphate + PA(i-13:0/i-13:0) => CDP-DG(i-13:0/i-13:0) + Pyrophosphate; catalysed by Phosphatidate cytidylyltransferase 2 (CDS2); EC 2.7.7.41
5. CDP-DG(i-13:0/i-13:0) + Glycerol 3-phosphate => Cytidine monophosphate + PGP(i-13:0/i-13:0); catalysed by CDP-diacylglycerol--glycerol-3-phosphate 3-phosphatidyltransferase, mitochondrial (PGS1); EC 2.7.8.5
6. Water + PGP(i-13:0/i-13:0) => Phosphate + PG(i-13:0/i-13:0); catalysed by Phosphatidylglycerophosphatase and protein-tyrosine phosphatase 1 (PTPMT1)
7. CDP-DG(i-14:0/a-15:0) + PG(i-13:0/i-13:0) => Cytidine monophosphate + CL(i-13:0/i-13:0/i-14:0/a-15:0); catalysed by Cardiolipin synthase (CRLS1)

## Linked pathways
Glycolysis via Dihydroxyacetone phosphate

## References
PMID 16678169, PMID 21173190, PMID 22409430, PMID 18238778, PMID 16460752, PMID 24549054, PMID 7772607, PMID 14702039, PMID 17974005